filtered-Reactions.tbl (DriesClose/Validation-PaRMMoSaHN): adenosine deoxyribonucleotides de novo biosynthesis
Organism: an organism or community that the file does not name
5 reactions and 2 genes.

1. 2'-Deoxyadenosine 5'-diphosphate:oxidized-thioredoxin 2'-oxidoreductase (rxn05231_c0), EC 1.17.4.1
   ADP + trdrd → H2O + dADP + trdox  (cytosol)
   Genes: KDHFCO_08005 and KDHFCO_08010
   KEGG R02017; MetaNetX MNXR104060

2. 2'-Deoxyribonucleoside diphosphate:oxidized-thioredoxin 2'-oxidoreductase (rxn06641_c0), EC 1.17.4.1
   H2O + trdox + 2'-Deoxyribonucleoside diphosphate ⇌ trdrd + Ribonucleoside diphosphate  (cytosol)
   Genes: KDHFCO_08005 and KDHFCO_08010
   KEGG R04294; MetaNetX MNXR108790

3. 2'-Deoxyguanosine 5'-diphosphate:oxidized-thioredoxin 2'-oxidoreductase (rxn05233_c0), EC 1.17.4.1
   GDP + trdrd → H2O + dGDP + trdox  (cytosol)
   Genes: KDHFCO_08005 and KDHFCO_08010
   KEGG R02019; MetaNetX MNXR104062

4. 2'-Deoxyuridine 5'-diphosphate:oxidized-thioredoxin 2'-oxidoreductase (rxn06075_c0), EC 1.17.4.1
   UDP + trdrd → H2O + dUDP + trdox  (cytosol)
   Genes: KDHFCO_08005 and KDHFCO_08010
   KEGG R02018; MetaNetX MNXR104066

5. 2'-Deoxycytidine diphosphate:oxidized-thioredoxin 2'-oxidoreductase (rxn06076_c0), EC 1.17.4.1
   CDP + trdrd → H2O + dCDP + trdox  (cytosol)
   Genes: KDHFCO_08005 and KDHFCO_08010
   KEGG R02024; MetaNetX MNXR104064

Genes: KDHFCO_08005, KDHFCO_08010